Non-homologous end-joining - Gordonia sp. 135
KEGG pathway god03450
Organism: Gordonia sp. 135 (Prokaryotes > Bacteria > Actinomycetota > Gordonia)
The steps and any description are KEGG's general ones. This genome's genes are matched to them by orthology.
Only part of this genome's gene assignments is listed here.
Class: Genetic Information Processing > Replication and repair

Nonhomologous end joining (NHEJ) eliminates DNA double-strand breaks (DSBs) by direct ligation. NHEJ involves binding of the KU heterodimer to double-stranded DNA ends, recruitment of DNA-PKcs (MRX complex in yeast), processing of ends, and recruitment of the DNA ligase IV (LIG4)-XRCC4 complex, which brings about ligation. A recent study shows that bacteria accomplish NHEJ using just two proteins (Ku and DNA ligase), whereas eukaryotes require many factors. NHEJ repairs DSBs at all stages of the cell cycle, bringing about the ligation of two DNA DSBs without the need for sequence homology, and so is error-prone.

Genes:
- GKZ92_21520: ATP-dependent DNA ligase [K01971; EC 6.5.1.1]
- GKZ92_21515: Ku protein [K10979]
